AGORA2 Streptococcus agalactiae FSL S3 005: Beta-alanine metabolism
Organism: Streptococcus agalactiae FSL S3 005
5 reactions and 10 genes.

1. Aminobutyraldehyde Dehydrogenase (ABUTD), EC 1.2.1.-, 1.2.1.19, 1.2.1.3
   4-Aminobutanal + H2O + NAD+ -> 4-Aminobutanoate + 2 H+ + NADH  (cytosol)
   Genes: WP_000542443.1 or SAG0046_RS115490

2. beta-Alanyl-CoA cmmonia-lyase (BACOAAL)
   beta-Alanyl-CoA <-> H+ + Ammonium + acryloyl-CoA(4-)  (cytosol)
   Genes: WP_000164578.1 or SAG0046_RS115305

3. beta-Alanyl-N(pai)-methyl-L-histidine hydrolase (BAMHH)
   Anserine + H2O <-> 3-Methylhistidine + beta-alanine  (cytosol)
   Genes: SAG0046_RS120440

4. N-(D-1-carboxyethyl)-beta-alanine:NAD+ oxidoreductase(beta-alanine-forming) (CEBALAOR)
   beta-Alanopine + H2O + NAD+ <-> beta-alanine + H+ + NADH + Pyruvate  (cytosol)
   Genes: QOR44_RS06445 [WP_000166043.1] or SAG0046_RS113010 or WP_000358398.1

5. N-Acetyl-beta-alanine amidohydrolase (NABALAAH)
   H2O + N-Acetyl-beta-alanine <-> Acetate + beta-alanine  (cytosol)
   Genes: SAG0046_RS118245 or WP_000170468.1